One subsystem of modelSCE_hLF (edkerk/pcSecYeastSpecies), a genome-scale metabolic model of Saccharomyces cerevisiae S288C: 9745 reactions and 290 genes (part 32 of 43).
The model file names no subsystems; reactions are grouped by the subsystem or pathway that their identifiers have in BiGG, VMH, KEGG or MetaCyc, so a group may be only a fragment of its pathway.

- YNR001C_peptide [cytoplasm] => YNR001C_peptide [mitochondrion]. Importing YNR001C into m, no gene assigned.
- YNR001C_subunit [mitochondrion] => YNR001C_subunit [cytoplasm]. export YNR001C subunit from m, no gene assigned.
- 17 H2O [cytoplasm] + 17 ATP [cytoplasm] + YNR008W_translocate_3 [cytoplasm] => 17 H+ [cytoplasm] + 17 phosphate [cytoplasm] + 17 ADP [cytoplasm] + YNR008W [endoplasmic reticulum]. YNR008W_Post_translation_PSTA_sec_BIP_NEFS_complex, no gene assigned.
- 8 Ubiquitin_for_Transfer [cytoplasm] + YNR008W_misf_G5 [endoplasmic reticulum] => 8 Ubiquitin [cytoplasm] + YNR008W_misf_G6 [cytoplasm]. YNR008W_ERADM_sec_Sbh1p_Sss1p_Ssh1p_Cdc48p_Ubx2p_Ufd1p_Npl4p_complex, no gene assigned.
- YNR008W_COP_coated [endoplasmic reticulum] => YNR008W_COP_coated [cytoplasm]. YNR008W_COPII_common_ERGLA_Sec12p_Sar1p_Sec23p_Sec24p_Erv29p COPII formation, no gene assigned.
- H2O [cytoplasm] + GTP [cytoplasm] + YNR008W_COP_coated [cytoplasm] => H+ [cytoplasm] + phosphate [cytoplasm] + GDP [cytoplasm] + YNR008W [Golgi]. YNR008W_COPII_common_ERGLA_Ypt1p_Uso1p_bug1p_Bet3p_Bet5p_Trs20p_Trs23p_Trs31p_Trs33p COPII fusion, no gene assigned.
- 2 H2O [cytoplasm] + 2 GTP [cytoplasm] + YNR008W_mature [Golgi] => 2 H+ [cytoplasm] + 2 phosphate [cytoplasm] + 2 GDP [cytoplasm] + YNR008W_mature_COPI_G1 [cytoplasm]. YNR008W mature GLER COPI formation Arf1p Gea1p Gea2p Rer1p Erd2p Cop1p Sec26p Sec27p Sec21p Ret2p Sec28p Ret3p, no gene assigned.
- YNR008W_mature_COPI_G1 [cytoplasm] => YNR008W_mature [endoplasmic reticulum]. YNR008W mature GLER COPI uncoating and fission Rer1p Ret2p Cop1p Sec27p Sec21p Bet1p, no gene assigned.
- 22 H2O [cytoplasm] + 22 ATP [cytoplasm] + YNR013C_translocate_3 [cytoplasm] => 22 H+ [cytoplasm] + 22 phosphate [cytoplasm] + 22 ADP [cytoplasm] + YNR013C [endoplasmic reticulum]. YNR013C_Post_translation_PSTA_sec_BIP_NEFS_complex, no gene assigned.
- 8 Ubiquitin_for_Transfer [cytoplasm] + YNR013C_misf_G5 [endoplasmic reticulum] => 8 Ubiquitin [cytoplasm] + YNR013C_misf_G6 [cytoplasm]. YNR013C_Survaliancecplx formation of misfoled protein_Yos9p_Hrd1p_Hrd3p, no gene assigned.
- YNR013C_COP_coated [endoplasmic reticulum] => YNR013C_COP_coated [cytoplasm]. YNR013C_COPII_common_ERGLA_Sec12p_Sar1p_Sec23p_Sec24p_Erv29p COPII formation, no gene assigned.
- H2O [cytoplasm] + GTP [cytoplasm] + YNR013C_COP_coated [cytoplasm] => H+ [cytoplasm] + phosphate [cytoplasm] + GDP [cytoplasm] + YNR013C [Golgi]. YNR013C_COPII_common_ERGLA_Ypt1p_Uso1p_bug1p_Bet3p_Bet5p_Trs20p_Trs23p_Trs31p_Trs33p COPII fusion, no gene assigned.
- 4 H2O [cytoplasm] + 4 GTP [cytoplasm] + YNR013C_mature [Golgi] => 4 H+ [cytoplasm] + 4 phosphate [cytoplasm] + 4 GDP [cytoplasm] + YNR013C_folding [vacuolar membrane]. YNR013C_mature_Direct vacuol transit pathway_Apl6p_Aps3p_Apm3p_Apl5p_Vam3p_Clc1p_Chc1p_Arf1p_Swa2p_Vps1p, no gene assigned.
- YNR013C_folding [vacuolar membrane] => r_1244_5_fwd_complex [cytoplasm]. r_1244_5_fwd_complex_formation, no gene assigned.
- YNR013C_folding [vacuolar membrane] => r_1244_5_rvs_complex [cytoplasm]. r_1244_5_rvs_complex_formation, no gene assigned.
- YNR013C_folding [vacuolar membrane] => r_2008_fwd_complex [cytoplasm]. r_2008_fwd_complex_formation, no gene assigned.
- YNR013C_folding [vacuolar membrane] => r_2008_rvs_complex [cytoplasm]. r_2008_rvs_complex_formation, no gene assigned.
- YNR013C_folding [vacuolar membrane] => r_3649_fwd_complex [cytoplasm]. r_3649_fwd_complex_formation, no gene assigned.
- YNR013C_folding [vacuolar membrane] => r_3649_rvs_complex [cytoplasm]. r_3649_rvs_complex_formation, no gene assigned.
- 56 H2O [cytoplasm] + 56 ATP [cytoplasm] + YNR016C_translocate_3 [cytoplasm] => 56 H+ [cytoplasm] + 56 phosphate [cytoplasm] + 56 ADP [cytoplasm] + YNR016C [endoplasmic reticulum]. YNR016C_Post_translation_PSTA_sec_BIP_NEFS_complex, no gene assigned.
- 8 Ubiquitin_for_Transfer [cytoplasm] + YNR016C_misf_G5 [endoplasmic reticulum] => 8 Ubiquitin [cytoplasm] + YNR016C_misf_G6 [cytoplasm]. YNR016C_Survaliancecplx formation of misfoled protein_Yos9p_Hrd1p_Hrd3p, no gene assigned.
- YNR016C_COP_coated [endoplasmic reticulum] => YNR016C_COP_coated [cytoplasm]. YNR016C_COPII_common_ERGLA_Sec12p_Sar1p_Sec23p_Sec24p_Erv29p COPII formation, no gene assigned.
- H2O [cytoplasm] + GTP [cytoplasm] + YNR016C_COP_coated [cytoplasm] => H+ [cytoplasm] + phosphate [cytoplasm] + GDP [cytoplasm] + YNR016C [Golgi]. YNR016C_COPII_common_ERGLA_Ypt1p_Uso1p_bug1p_Bet3p_Bet5p_Trs20p_Trs23p_Trs31p_Trs33p COPII fusion, no gene assigned.
- 2 H2O [cytoplasm] + 2 GTP [cytoplasm] + YNR016C_mature [Golgi] => 2 H+ [cytoplasm] + 2 phosphate [cytoplasm] + 2 GDP [cytoplasm] + YNR016C_mature_COPI_G1 [cytoplasm]. YNR016C mature GLER COPI formation Arf1p Gea1p Gea2p Rer1p Erd2p Cop1p Sec26p Sec27p Sec21p Ret2p Sec28p Ret3p, no gene assigned.
- YNR016C_mature_COPI_G1 [cytoplasm] => YNR016C_mature [endoplasmic reticulum]. YNR016C mature GLER COPI uncoating and fission Rer1p Ret2p Cop1p Sec27p Sec21p Bet1p, no gene assigned.
- YNR016C_mature [endoplasmic reticulum] => YNR016C_folding [endoplasmic reticulum membrane]. YNR016C_mature_GLER3_final demand, no gene assigned.
- 2 YNR016C_folding [endoplasmic reticulum membrane] + YDL141W_folding [cytoplasm] => r_0109_complex [cytoplasm]. r_0109_complex_formation, no gene assigned.
- 16 H2O [cytoplasm] + 16 ATP [cytoplasm] + YNR019W_translocate_3 [cytoplasm] => 16 H+ [cytoplasm] + 16 phosphate [cytoplasm] + 16 ADP [cytoplasm] + YNR019W [endoplasmic reticulum]. YNR019W_Post_translation_PSTA_sec_BIP_NEFS_complex, no gene assigned.
- 8 Ubiquitin_for_Transfer [cytoplasm] + YNR019W_misf_G5 [endoplasmic reticulum] => 8 Ubiquitin [cytoplasm] + YNR019W_misf_G6 [cytoplasm]. YNR019W_ERADM_sec_Sbh1p_Sss1p_Ssh1p_Cdc48p_Ubx2p_Ufd1p_Npl4p_complex, no gene assigned.
- YNR019W_COP_coated [endoplasmic reticulum] => YNR019W_COP_coated [cytoplasm]. YNR019W_COPII_common_ERGLA_Sec12p_Sar1p_Sec23p_Sec24p_Erv29p COPII formation, no gene assigned.
- H2O [cytoplasm] + GTP [cytoplasm] + YNR019W_COP_coated [cytoplasm] => H+ [cytoplasm] + phosphate [cytoplasm] + GDP [cytoplasm] + YNR019W [Golgi]. YNR019W_COPII_common_ERGLA_Ypt1p_Uso1p_bug1p_Bet3p_Bet5p_Trs20p_Trs23p_Trs31p_Trs33p COPII fusion, no gene assigned.
- 2 H2O [cytoplasm] + 2 GTP [cytoplasm] + YNR019W_mature [Golgi] => 2 H+ [cytoplasm] + 2 phosphate [cytoplasm] + 2 GDP [cytoplasm] + YNR019W_mature_COPI_G1 [cytoplasm]. YNR019W mature GLER COPI formation Arf1p Gea1p Gea2p Rer1p Erd2p Cop1p Sec26p Sec27p Sec21p Ret2p Sec28p Ret3p, no gene assigned.
- YNR019W_mature_COPI_G1 [cytoplasm] => YNR019W_mature [endoplasmic reticulum]. YNR019W mature GLER COPI uncoating and fission Rer1p Ret2p Cop1p Sec27p Sec21p Bet1p, no gene assigned.
- YNR019W_mature [endoplasmic reticulum] => YNR019W_folding [endoplasmic reticulum membrane]. YNR019W_mature_GLER3_final demand, no gene assigned.
- YNR019W_folding [endoplasmic reticulum membrane] => r_0127_2_fwd_complex [cytoplasm]. r_0127_2_fwd_complex_formation, no gene assigned.
- YNR019W_folding [endoplasmic reticulum membrane] => r_0127_2_rvs_complex [cytoplasm]. r_0127_2_rvs_complex_formation, no gene assigned.
- YNR019W_folding [endoplasmic reticulum membrane] => r_0132_2_fwd_complex [cytoplasm]. r_0132_2_fwd_complex_formation, no gene assigned.
- YNR019W_folding [endoplasmic reticulum membrane] => r_0132_2_rvs_complex [cytoplasm]. r_0132_2_rvs_complex_formation, no gene assigned.
- YNR019W_folding [endoplasmic reticulum membrane] => r_2368_2_complex [cytoplasm]. r_2368_2_complex_formation, no gene assigned.
- YNR019W_folding [endoplasmic reticulum membrane] => r_2369_2_complex [cytoplasm]. r_2369_2_complex_formation, no gene assigned.
- YNR019W_folding [endoplasmic reticulum membrane] => r_2370_2_complex [cytoplasm]. r_2370_2_complex_formation, no gene assigned.
- YNR019W_folding [endoplasmic reticulum membrane] => r_2371_2_complex [cytoplasm]. r_2371_2_complex_formation, no gene assigned.
- YNR019W_folding [endoplasmic reticulum membrane] => r_2372_2_complex [cytoplasm]. r_2372_2_complex_formation, no gene assigned.
- YNR019W_folding [endoplasmic reticulum membrane] => r_2373_2_complex [cytoplasm]. r_2373_2_complex_formation, no gene assigned.
- YNR019W_folding [endoplasmic reticulum membrane] => r_2374_2_complex [cytoplasm]. r_2374_2_complex_formation, no gene assigned.
- YNR019W_folding [endoplasmic reticulum membrane] => r_2375_2_complex [cytoplasm]. r_2375_2_complex_formation, no gene assigned.
- YNR019W_folding [endoplasmic reticulum membrane] => r_2376_2_complex [cytoplasm]. r_2376_2_complex_formation, no gene assigned.
- YNR019W_folding [endoplasmic reticulum membrane] => r_2377_2_complex [cytoplasm]. r_2377_2_complex_formation, no gene assigned.
- YNR019W_folding [endoplasmic reticulum membrane] => r_2378_2_complex [cytoplasm]. r_2378_2_complex_formation, no gene assigned.
- YNR019W_folding [endoplasmic reticulum membrane] => r_2379_2_complex [cytoplasm]. r_2379_2_complex_formation, no gene assigned.
- YNR019W_folding [endoplasmic reticulum membrane] => r_2380_2_complex [cytoplasm]. r_2380_2_complex_formation, no gene assigned.
- YNR019W_folding [endoplasmic reticulum membrane] => r_2381_2_complex [cytoplasm]. r_2381_2_complex_formation, no gene assigned.
- YNR019W_folding [endoplasmic reticulum membrane] => r_2382_2_complex [cytoplasm]. r_2382_2_complex_formation, no gene assigned.
- YNR019W_folding [endoplasmic reticulum membrane] => r_2383_2_complex [cytoplasm]. r_2383_2_complex_formation, no gene assigned.
- YNR019W_folding [endoplasmic reticulum membrane] => r_2384_2_complex [cytoplasm]. r_2384_2_complex_formation, no gene assigned.
- YNR019W_folding [endoplasmic reticulum membrane] => r_2385_2_complex [cytoplasm]. r_2385_2_complex_formation, no gene assigned.
- YNR019W_folding [endoplasmic reticulum membrane] => r_2386_2_complex [cytoplasm]. r_2386_2_complex_formation, no gene assigned.
- YNR019W_folding [endoplasmic reticulum membrane] => r_2387_2_complex [cytoplasm]. r_2387_2_complex_formation, no gene assigned.
- YNR019W_folding [endoplasmic reticulum membrane] => r_2388_2_complex [cytoplasm]. r_2388_2_complex_formation, no gene assigned.
- YNR019W_folding [endoplasmic reticulum membrane] => r_2389_2_complex [cytoplasm]. r_2389_2_complex_formation, no gene assigned.
- YNR019W_folding [endoplasmic reticulum membrane] => r_2390_2_complex [cytoplasm]. r_2390_2_complex_formation, no gene assigned.
- YNR019W_folding [endoplasmic reticulum membrane] => r_2391_2_complex [cytoplasm]. r_2391_2_complex_formation, no gene assigned.
- YNR019W_folding [endoplasmic reticulum membrane] => r_2392_2_complex [cytoplasm]. r_2392_2_complex_formation, no gene assigned.
- YNR019W_folding [endoplasmic reticulum membrane] => r_2393_2_complex [cytoplasm]. r_2393_2_complex_formation, no gene assigned.
- YNR019W_folding [endoplasmic reticulum membrane] => r_2394_2_complex [cytoplasm]. r_2394_2_complex_formation, no gene assigned.
- YNR019W_folding [endoplasmic reticulum membrane] => r_2395_2_complex [cytoplasm]. r_2395_2_complex_formation, no gene assigned.
- YNR019W_folding [endoplasmic reticulum membrane] => r_2396_2_complex [cytoplasm]. r_2396_2_complex_formation, no gene assigned.
- YNR019W_folding [endoplasmic reticulum membrane] => r_2397_2_complex [cytoplasm]. r_2397_2_complex_formation, no gene assigned.
- YNR019W_folding [endoplasmic reticulum membrane] => r_2398_2_complex [cytoplasm]. r_2398_2_complex_formation, no gene assigned.
- YNR019W_folding [endoplasmic reticulum membrane] => r_2399_2_complex [cytoplasm]. r_2399_2_complex_formation, no gene assigned.
- H2O [cytoplasm] + YNR030W_translocate_3 [cytoplasm] => YNR030W [endoplasmic reticulum] + YNR030W_sp [endoplasmic reticulum]. YNR030W Signal peptidase, no gene assigned.
- YNR030W_sp [endoplasmic reticulum] => YNR030W_sp [cytoplasm]. YNR030W_export sp to cytosol, no gene assigned.
- 8 Ubiquitin_for_Transfer [cytoplasm] + YNR030W_misf_G5 [endoplasmic reticulum] => 8 Ubiquitin [cytoplasm] + YNR030W_misf_G6 [cytoplasm]. YNR030W_ERADM_sec_Sbh1p_Sss1p_Ssh1p_Cdc48p_Ubx2p_Ufd1p_Npl4p_complex, no gene assigned.
- YNR030W_COP_coated [endoplasmic reticulum] => YNR030W_COP_coated [cytoplasm]. YNR030W_COPII_common_ERGLA_Sec12p_Sar1p_Sec23p_Sec24p_Erv29p COPII formation, no gene assigned.
- H2O [cytoplasm] + GTP [cytoplasm] + YNR030W_COP_coated [cytoplasm] => H+ [cytoplasm] + phosphate [cytoplasm] + GDP [cytoplasm] + YNR030W [Golgi]. YNR030W_COPII_common_ERGLA_Ypt1p_Uso1p_bug1p_Bet3p_Bet5p_Trs20p_Trs23p_Trs31p_Trs33p COPII fusion, no gene assigned.
- 2 H2O [cytoplasm] + 2 GTP [cytoplasm] + YNR030W_mature [Golgi] => 2 H+ [cytoplasm] + 2 phosphate [cytoplasm] + 2 GDP [cytoplasm] + YNR030W_mature_COPI_G1 [cytoplasm]. YNR030W mature GLER COPI formation Arf1p Gea1p Gea2p Rer1p Erd2p Cop1p Sec26p Sec27p Sec21p Ret2p Sec28p Ret3p, no gene assigned.
- YNR030W_mature_COPI_G1 [cytoplasm] => YNR030W_mature [endoplasmic reticulum]. YNR030W mature GLER COPI uncoating and fission Rer1p Ret2p Cop1p Sec27p Sec21p Bet1p, no gene assigned.
- YNR030W_mature [endoplasmic reticulum] => YNR030W_folding [endoplasmic reticulum membrane]. YNR030W_mature_GLER3_final demand, no gene assigned.
- YNR030W_folding [endoplasmic reticulum membrane] => r_4316_fwd_complex [cytoplasm]. r_4316_fwd_complex_formation, no gene assigned.
- YNR030W_folding [endoplasmic reticulum membrane] => r_4316_rvs_complex [cytoplasm]. r_4316_rvs_complex_formation, no gene assigned.
- YNR030W_folding [endoplasmic reticulum membrane] => r_4684_fwd_complex [cytoplasm]. r_4684_fwd_complex_formation, no gene assigned.
- YNR030W_folding [endoplasmic reticulum membrane] => r_4684_rvs_complex [cytoplasm]. r_4684_rvs_complex_formation, no gene assigned.
- YNR041C_peptide [cytoplasm] => YNR041C_peptide [mitochondrion]. Importing YNR041C into m, no gene assigned.
- YNR041C_subunit [mitochondrion] => YNR041C_subunit [cytoplasm]. export YNR041C subunit from m, no gene assigned.
- 14 H2O [cytoplasm] + 14 ATP [cytoplasm] + YNR056C_translocate_3 [cytoplasm] => 14 H+ [cytoplasm] + 14 phosphate [cytoplasm] + 14 ADP [cytoplasm] + YNR056C [endoplasmic reticulum]. YNR056C_Post_translation_PSTA_sec_BIP_NEFS_complex, no gene assigned.
- 8 Ubiquitin_for_Transfer [cytoplasm] + YNR056C_misf_G5 [endoplasmic reticulum] => 8 Ubiquitin [cytoplasm] + YNR056C_misf_G6 [cytoplasm]. YNR056C_Survaliancecplx formation of misfoled protein_Yos9p_Hrd1p_Hrd3p, no gene assigned.
- YNR056C_COP_coated [endoplasmic reticulum] => YNR056C_COP_coated [cytoplasm]. YNR056C_COPII_common_ERGLA_Sec12p_Sar1p_Sec23p_Sec24p_Erv29p COPII formation, no gene assigned.
- H2O [cytoplasm] + GTP [cytoplasm] + YNR056C_COP_coated [cytoplasm] => H+ [cytoplasm] + phosphate [cytoplasm] + GDP [cytoplasm] + YNR056C [Golgi]. YNR056C_COPII_common_ERGLA_Ypt1p_Uso1p_bug1p_Bet3p_Bet5p_Trs20p_Trs23p_Trs31p_Trs33p COPII fusion, no gene assigned.
- H2O [cytoplasm] + GTP [cytoplasm] + YNR056C_mature [Golgi] => H+ [cytoplasm] + phosphate [cytoplasm] + GDP [cytoplasm] + YNR056C_folding [cell envelope]. YNR056C mature LDSV Arf1p Sec3p Sec5p Sec6p Sec8p Sec10p Sec15p Exo70p Exo84p Sec4p Chc1p Clc1p, no gene assigned.
- YNR056C_folding [cell envelope] => r_1104_fwd_complex [cytoplasm]. r_1104_fwd_complex_formation, no gene assigned.
- YNR056C_folding [cell envelope] => r_1104_rvs_complex [cytoplasm]. r_1104_rvs_complex_formation, no gene assigned.
- H2O [cytoplasm] + YNR060W_translocate_3 [cytoplasm] => YNR060W [endoplasmic reticulum] + YNR060W_sp [endoplasmic reticulum]. YNR060W Signal peptidase, no gene assigned.
- YNR060W_sp [endoplasmic reticulum] => YNR060W_sp [cytoplasm]. YNR060W_export sp to cytosol, no gene assigned.
- 8 Ubiquitin_for_Transfer [cytoplasm] + YNR060W_M9_misf_G5 [endoplasmic reticulum] => 8 Ubiquitin [cytoplasm] + YNR060W_M9_misf_G6 [cytoplasm]. YNR060W_M9_Survaliancecplx formation of misfoled protein_Yos9p_Hrd1p_Hrd3p, no gene assigned.
- YNR060W_M9_misf_G6 [cytoplasm] => 12 N-acetyl-alpha-D-glucosamine 1-phosphate [cytoplasm] + 42 D-mannose [endoplasmic reticulum] + YNR060W_misfolding [cytoplasm]. YNR060W M9 ERAD sec Dsk2p Rad23p Png1p Uba1p complex, no gene assigned.
- YNR060W_M8_COP_coated [endoplasmic reticulum] => YNR060W_M8_COP_coated [cytoplasm]. YNR060W_M8_COPII_common_ERGLA_Sec12p_Sar1p_Sec23p_Sec24p_Erv29p COPII formation, no gene assigned.
- H2O [cytoplasm] + GTP [cytoplasm] + YNR060W_M8_COP_coated [cytoplasm] => H+ [cytoplasm] + phosphate [cytoplasm] + GDP [cytoplasm] + YNR060W_M8 [Golgi]. YNR060W_M8_COPII_common_ERGLA_Ypt1p_Uso1p_bug1p_Bet3p_Bet5p_Trs20p_Trs23p_Trs31p_Trs33p COPII fusion, no gene assigned.
- H2O [cytoplasm] + GTP [cytoplasm] + YNR060W_M8_GNG_G4_mature [Golgi] => H+ [cytoplasm] + phosphate [cytoplasm] + GDP [cytoplasm] + YNR060W_folding [cell envelope]. YNR060W M8 GNG G4 mature LDSV Arf1p Sec3p Sec5p Sec6p Sec8p Sec10p Sec15p Exo70p Exo84p Sec4p Chc1p Clc1p, no gene assigned.
- YNR060W_folding [cell envelope] => r_4275_4_fwd_complex [cytoplasm]. r_4275_4_fwd_complex_formation, no gene assigned.
- YNR060W_folding [cell envelope] => r_4275_4_rvs_complex [cytoplasm]. r_4275_4_rvs_complex_formation, no gene assigned.
- H2O [cytoplasm] + YNR067C_translocate_3 [cytoplasm] => YNR067C [endoplasmic reticulum] + YNR067C_sp [endoplasmic reticulum]. YNR067C Signal peptidase, no gene assigned.
- YNR067C_sp [endoplasmic reticulum] => YNR067C_sp [cytoplasm]. YNR067C_export sp to cytosol, no gene assigned.
- 8 Ubiquitin_for_Transfer [cytoplasm] + YNR067C_M9_misf_G5 [endoplasmic reticulum] => 8 Ubiquitin [cytoplasm] + YNR067C_M9_misf_G6 [cytoplasm]. YNR067C_M9_Survaliancecplx formation of misfoled protein_Yos9p_Hrd1p_Hrd3p, no gene assigned.
- YNR067C_M9_misf_G6 [cytoplasm] => 20 N-acetyl-alpha-D-glucosamine 1-phosphate [cytoplasm] + 70 D-mannose [endoplasmic reticulum] + YNR067C_misfolding [cytoplasm]. YNR067C M9 ERAD sec Dsk2p Rad23p Png1p Uba1p complex, no gene assigned.
- YNR067C_M8_COP_coated [endoplasmic reticulum] => YNR067C_M8_COP_coated [cytoplasm]. YNR067C_M8_COPII_common_ERGLA_Sec12p_Sar1p_Sec23p_Sec24p_Erv29p COPII formation, no gene assigned.
- H2O [cytoplasm] + GTP [cytoplasm] + YNR067C_M8_COP_coated [cytoplasm] => H+ [cytoplasm] + phosphate [cytoplasm] + GDP [cytoplasm] + YNR067C_M8 [Golgi]. YNR067C_M8_COPII_common_ERGLA_Ypt1p_Uso1p_bug1p_Bet3p_Bet5p_Trs20p_Trs23p_Trs31p_Trs33p COPII fusion, no gene assigned.
- H2O [cytoplasm] + GTP [cytoplasm] + YNR067C_M8_GNG_G4_mature [Golgi] => H+ [cytoplasm] + phosphate [cytoplasm] + GDP [cytoplasm] + YNR067C_M8_GNG_G4_mature [cell envelope]. YNR067C M8 GNG G4 mature HDSVI Arf1p Pep12p Swa2p Chc1p Clc1p Apl4p Apl2p Apm1p Aps1p, no gene assigned.
- H2O [cytoplasm] + GTP [cytoplasm] + YNR067C_M8_GNG_G4_mature [cell envelope] => H+ [cytoplasm] + phosphate [cytoplasm] + GDP [cytoplasm] + YNR067C_folding [extracellular]. YNR067C M8 GNG G4 mature HDSVII Vps1p Chc1p Clc1p, no gene assigned.
- YNR067C_folding [extracellular] => r_0370_4_complex [cytoplasm]. r_0370_4_complex_formation, no gene assigned.
- 14 H2O [cytoplasm] + 14 ATP [cytoplasm] + YNR072W_translocate_3 [cytoplasm] => 14 H+ [cytoplasm] + 14 phosphate [cytoplasm] + 14 ADP [cytoplasm] + YNR072W [endoplasmic reticulum]. YNR072W_Post_translation_PSTA_sec_BIP_NEFS_complex, no gene assigned.
- 8 Ubiquitin_for_Transfer [cytoplasm] + YNR072W_misf_G5 [endoplasmic reticulum] => 8 Ubiquitin [cytoplasm] + YNR072W_misf_G6 [cytoplasm]. YNR072W_Survaliancecplx formation of misfoled protein_Yos9p_Hrd1p_Hrd3p, no gene assigned.
- YNR072W_COP_coated [endoplasmic reticulum] => YNR072W_COP_coated [cytoplasm]. YNR072W_COPII_common_ERGLA_Sec12p_Sar1p_Sec23p_Sec24p_Erv29p COPII formation, no gene assigned.
- H2O [cytoplasm] + GTP [cytoplasm] + YNR072W_COP_coated [cytoplasm] => H+ [cytoplasm] + phosphate [cytoplasm] + GDP [cytoplasm] + YNR072W [Golgi]. YNR072W_COPII_common_ERGLA_Ypt1p_Uso1p_bug1p_Bet3p_Bet5p_Trs20p_Trs23p_Trs31p_Trs33p COPII fusion, no gene assigned.
- H2O [cytoplasm] + GTP [cytoplasm] + YNR072W_mature [Golgi] => H+ [cytoplasm] + phosphate [cytoplasm] + GDP [cytoplasm] + YNR072W_folding [cell envelope]. YNR072W mature LDSV Arf1p Sec3p Sec5p Sec6p Sec8p Sec10p Sec15p Exo70p Exo84p Sec4p Chc1p Clc1p, no gene assigned.
- YNR072W_folding [cell envelope] => r_1134_14_complex [cytoplasm]. r_1134_14_complex_formation, no gene assigned.
- YNR072W_folding [cell envelope] => r_1139_14_complex [cytoplasm]. r_1139_14_complex_formation, no gene assigned.
- YNR072W_folding [cell envelope] => r_1166_18_complex [cytoplasm]. r_1166_18_complex_formation, no gene assigned.
- YNR072W_folding [cell envelope] => r_1717_4_fwd_complex [cytoplasm]. r_1717_4_fwd_complex_formation, no gene assigned.
- YNR072W_folding [cell envelope] => r_1717_4_rvs_complex [cytoplasm]. r_1717_4_rvs_complex_formation, no gene assigned.
- YNR072W_folding [cell envelope] => r_1908_4_fwd_complex [cytoplasm]. r_1908_4_fwd_complex_formation, no gene assigned.
- YNR072W_folding [cell envelope] => r_1908_4_rvs_complex [cytoplasm]. r_1908_4_rvs_complex_formation, no gene assigned.
- YNR072W_folding [cell envelope] => r_1910_14_fwd_complex [cytoplasm]. r_1910_14_fwd_complex_formation, no gene assigned.
- YNR072W_folding [cell envelope] => r_1910_14_rvs_complex [cytoplasm]. r_1910_14_rvs_complex_formation, no gene assigned.
- YNR072W_folding [cell envelope] => r_4395_14_fwd_complex [cytoplasm]. r_4395_14_fwd_complex_formation, no gene assigned.
- YNR072W_folding [cell envelope] => r_4395_14_rvs_complex [cytoplasm]. r_4395_14_rvs_complex_formation, no gene assigned.
- H2O [cytoplasm] + YOL011W_translocate_3 [cytoplasm] => YOL011W [endoplasmic reticulum] + YOL011W_sp [endoplasmic reticulum]. YOL011W Signal peptidase, no gene assigned.
- YOL011W_sp [endoplasmic reticulum] => YOL011W_sp [cytoplasm]. YOL011W_export sp to cytosol, no gene assigned.
- YOL011W_GPI_G1 [endoplasmic reticulum] => palmitate [endoplasmic reticulum membrane] + YOL011W_GPI_G2 [endoplasmic reticulum]. YOL011W_GPI_removes the acyl chain from the inositol_Bst1p, no gene assigned.
- 8 Ubiquitin_for_Transfer [cytoplasm] + YOL011W_GPI_G6_M9_misf_G5 [endoplasmic reticulum] => 8 Ubiquitin [cytoplasm] + YOL011W_GPI_G6_M9_misf_G6 [cytoplasm]. YOL011W_GPI_G6_M9_Survaliancecplx formation of misfoled protein_Yos9p_Hrd1p_Hrd3p, no gene assigned.
- YOL011W_GPI_G6_M9_misf_G6 [cytoplasm] => 28 N-acetyl-alpha-D-glucosamine 1-phosphate [cytoplasm] + 98 D-mannose [endoplasmic reticulum] + YOL011W_misfolding [cytoplasm]. YOL011W GPI G6 M9 ERAD sec Dsk2p Rad23p Png1p Uba1p complex, no gene assigned.
- YOL011W_GPI_G6_M8_GPI_G1_COP [endoplasmic reticulum] => YOL011W_GPI_G6_M8_GPI_G2_COP [cytoplasm]. YOL011W_GPI_G6_M8_COPII_GPI_ERGLB_Sec13p_Sec31p_Sec16p_Sed4p_Sec5p_Sec17p COPII formation, no gene assigned.
- H2O [cytoplasm] + GTP [cytoplasm] + YOL011W_GPI_G6_M8_GPI_G2_COP [cytoplasm] => H+ [cytoplasm] + phosphate [cytoplasm] + GDP [cytoplasm] + YOL011W_GPI_G6_M8 [Golgi]. YOL011W_GPI_G6_M8_COPII_GPI_ERGLB_Ypt1p_Uso1p_bug1p_Bet3p_Bet5p_Trs20p_Trs23p_Trs31p_Trs33p COPII fusion, no gene assigned.
- H2O [cytoplasm] + GTP [cytoplasm] + YOL011W_GPI_G6_M8_GNG_G4_mature [Golgi] => H+ [cytoplasm] + phosphate [cytoplasm] + GDP [cytoplasm] + YOL011W_folding [cell envelope]. YOL011W GPI G6 M8 GNG G4 mature LDSV Arf1p Sec3p Sec5p Sec6p Sec8p Sec10p Sec15p Exo70p Exo84p Sec4p Chc1p Clc1p, no gene assigned.
- YOL011W_folding [cell envelope] => r_3058_2_complex [cytoplasm]. r_3058_2_complex_formation, no gene assigned.
- YOL011W_folding [cell envelope] => r_3059_2_complex [cytoplasm]. r_3059_2_complex_formation, no gene assigned.
- YOL011W_folding [cell envelope] => r_3060_2_complex [cytoplasm]. r_3060_2_complex_formation, no gene assigned.
- YOL011W_folding [cell envelope] => r_3061_2_complex [cytoplasm]. r_3061_2_complex_formation, no gene assigned.
- YOL011W_folding [cell envelope] => r_3062_2_complex [cytoplasm]. r_3062_2_complex_formation, no gene assigned.
- YOL011W_folding [cell envelope] => r_3063_2_complex [cytoplasm]. r_3063_2_complex_formation, no gene assigned.
- YOL011W_folding [cell envelope] => r_3064_2_complex [cytoplasm]. r_3064_2_complex_formation, no gene assigned.
- YOL011W_folding [cell envelope] => r_3065_2_complex [cytoplasm]. r_3065_2_complex_formation, no gene assigned.
- YOL011W_folding [cell envelope] => r_3066_2_complex [cytoplasm]. r_3066_2_complex_formation, no gene assigned.
- YOL011W_folding [cell envelope] => r_3067_2_complex [cytoplasm]. r_3067_2_complex_formation, no gene assigned.
- YOL011W_folding [cell envelope] => r_3068_2_complex [cytoplasm]. r_3068_2_complex_formation, no gene assigned.
- YOL011W_folding [cell envelope] => r_3069_2_complex [cytoplasm]. r_3069_2_complex_formation, no gene assigned.
- YOL011W_folding [cell envelope] => r_3070_complex [cytoplasm]. r_3070_complex_formation, no gene assigned.
- YOL011W_folding [cell envelope] => r_3071_complex [cytoplasm]. r_3071_complex_formation, no gene assigned.
- YOL011W_folding [cell envelope] => r_3072_complex [cytoplasm]. r_3072_complex_formation, no gene assigned.
- YOL011W_folding [cell envelope] => r_3073_complex [cytoplasm]. r_3073_complex_formation, no gene assigned.
- YOL011W_folding [cell envelope] => r_3074_complex [cytoplasm]. r_3074_complex_formation, no gene assigned.
- YOL011W_folding [cell envelope] => r_3075_complex [cytoplasm]. r_3075_complex_formation, no gene assigned.
- YOL011W_folding [cell envelope] => r_3076_complex [cytoplasm]. r_3076_complex_formation, no gene assigned.
- YOL011W_folding [cell envelope] => r_3077_complex [cytoplasm]. r_3077_complex_formation, no gene assigned.
- YOL011W_folding [cell envelope] => r_3078_complex [cytoplasm]. r_3078_complex_formation, no gene assigned.
- YOL011W_folding [cell envelope] => r_3079_complex [cytoplasm]. r_3079_complex_formation, no gene assigned.
- YOL011W_folding [cell envelope] => r_3080_complex [cytoplasm]. r_3080_complex_formation, no gene assigned.
- YOL011W_folding [cell envelope] => r_3081_complex [cytoplasm]. r_3081_complex_formation, no gene assigned.
- 15 H2O [cytoplasm] + 15 ATP [cytoplasm] + YOL020W_translocate_3 [cytoplasm] => 15 H+ [cytoplasm] + 15 phosphate [cytoplasm] + 15 ADP [cytoplasm] + YOL020W [endoplasmic reticulum]. YOL020W_Post_translation_PSTA_sec_BIP_NEFS_complex, no gene assigned.
- 8 Ubiquitin_for_Transfer [cytoplasm] + YOL020W_misf_G5 [endoplasmic reticulum] => 8 Ubiquitin [cytoplasm] + YOL020W_misf_G6 [cytoplasm]. YOL020W_Survaliancecplx formation of misfoled protein_Yos9p_Hrd1p_Hrd3p, no gene assigned.
- YOL020W_COP_coated [endoplasmic reticulum] => YOL020W_COP_coated [cytoplasm]. YOL020W_COPII_common_ERGLA_Sec12p_Sar1p_Sec23p_Sec24p_Erv29p COPII formation, no gene assigned.
- H2O [cytoplasm] + GTP [cytoplasm] + YOL020W_COP_coated [cytoplasm] => H+ [cytoplasm] + phosphate [cytoplasm] + GDP [cytoplasm] + YOL020W [Golgi]. YOL020W_COPII_common_ERGLA_Ypt1p_Uso1p_bug1p_Bet3p_Bet5p_Trs20p_Trs23p_Trs31p_Trs33p COPII fusion, no gene assigned.
- H2O [cytoplasm] + GTP [cytoplasm] + YOL020W_mature [Golgi] => H+ [cytoplasm] + phosphate [cytoplasm] + GDP [cytoplasm] + YOL020W_folding [cell envelope]. YOL020W mature LDSV Arf1p Sec3p Sec5p Sec6p Sec8p Sec10p Sec15p Exo70p Exo84p Sec4p Chc1p Clc1p, no gene assigned.
- YOL020W_folding [cell envelope] => r_1173_3_fwd_complex [cytoplasm]. r_1173_3_fwd_complex_formation, no gene assigned.
- YOL020W_folding [cell envelope] => r_1173_3_rvs_complex [cytoplasm]. r_1173_3_rvs_complex_formation, no gene assigned.
- YOL020W_folding [cell envelope] => r_1183_5_fwd_complex [cytoplasm]. r_1183_5_fwd_complex_formation, no gene assigned.
- YOL020W_folding [cell envelope] => r_1183_5_rvs_complex [cytoplasm]. r_1183_5_rvs_complex_formation, no gene assigned.
- YOL020W_folding [cell envelope] => r_1192_7_fwd_complex [cytoplasm]. r_1192_7_fwd_complex_formation, no gene assigned.
- YOL020W_folding [cell envelope] => r_1192_7_rvs_complex [cytoplasm]. r_1192_7_rvs_complex_formation, no gene assigned.
- YOL020W_folding [cell envelope] => r_1215_5_fwd_complex [cytoplasm]. r_1215_5_fwd_complex_formation, no gene assigned.
- YOL020W_folding [cell envelope] => r_1215_5_rvs_complex [cytoplasm]. r_1215_5_rvs_complex_formation, no gene assigned.
- YOL020W_folding [cell envelope] => r_1219_5_fwd_complex [cytoplasm]. r_1219_5_fwd_complex_formation, no gene assigned.
- YOL020W_folding [cell envelope] => r_1219_5_rvs_complex [cytoplasm]. r_1219_5_rvs_complex_formation, no gene assigned.
- YOL020W_folding [cell envelope] => r_1223_6_fwd_complex [cytoplasm]. r_1223_6_fwd_complex_formation, no gene assigned.
- YOL020W_folding [cell envelope] => r_1223_6_rvs_complex [cytoplasm]. r_1223_6_rvs_complex_formation, no gene assigned.
- YOL033W_peptide [cytoplasm] => YOL033W_peptide [mitochondrion]. Importing YOL033W into m, no gene assigned.
- YOL033W_subunit [mitochondrion] => YOL033W_subunit [cytoplasm]. export YOL033W subunit from m, no gene assigned.
- YOL052C_peptide [cytoplasm] => YOL052C_peptide [nucleus]. Importing YOL052C into n, no gene assigned.
- YOL052C_subunit [nucleus] => YOL052C_subunit [cytoplasm]. export YOL052C subunit from n, no gene assigned.
- 10 H2O [cytoplasm] + 10 ATP [cytoplasm] + YOL065C_translocate_3 [cytoplasm] => 10 H+ [cytoplasm] + 10 phosphate [cytoplasm] + 10 ADP [cytoplasm] + YOL065C [endoplasmic reticulum]. YOL065C_Post_translation_PSTA_sec_BIP_NEFS_complex, no gene assigned.
- 8 Ubiquitin_for_Transfer [cytoplasm] + YOL065C_misf_G5 [endoplasmic reticulum] => 8 Ubiquitin [cytoplasm] + YOL065C_misf_G6 [cytoplasm]. YOL065C_Survaliancecplx formation of misfoled protein_Yos9p_Hrd1p_Hrd3p, no gene assigned.
- YOL065C_COP_coated [endoplasmic reticulum] => YOL065C_COP_coated [cytoplasm]. YOL065C_COPII_common_ERGLA_Sec12p_Sar1p_Sec23p_Sec24p_Erv29p COPII formation, no gene assigned.
- H2O [cytoplasm] + GTP [cytoplasm] + YOL065C_COP_coated [cytoplasm] => H+ [cytoplasm] + phosphate [cytoplasm] + GDP [cytoplasm] + YOL065C [Golgi]. YOL065C_COPII_common_ERGLA_Ypt1p_Uso1p_bug1p_Bet3p_Bet5p_Trs20p_Trs23p_Trs31p_Trs33p COPII fusion, no gene assigned.
- 2 H2O [cytoplasm] + 2 GTP [cytoplasm] + YOL065C_mature [Golgi] => 2 H+ [cytoplasm] + 2 phosphate [cytoplasm] + 2 GDP [cytoplasm] + YOL065C_mature_COPI_G1 [cytoplasm]. YOL065C mature GLER COPI formation Arf1p Gea1p Gea2p Rer1p Erd2p Cop1p Sec26p Sec27p Sec21p Ret2p Sec28p Ret3p, no gene assigned.
- YOL065C_mature_COPI_G1 [cytoplasm] => YOL065C_mature [endoplasmic reticulum]. YOL065C mature GLER COPI uncoating and fission Rer1p Ret2p Cop1p Sec27p Sec21p Bet1p, no gene assigned.
- YOL065C_mature [endoplasmic reticulum] => YOL065C_folding [endoplasmic reticulum membrane]. YOL065C_mature_GLER3_final demand, no gene assigned.
- YOL065C_folding [endoplasmic reticulum membrane] => r_3208_complex [cytoplasm]. r_3208_complex_formation, no gene assigned.
- YOL065C_folding [endoplasmic reticulum membrane] => r_3209_complex [cytoplasm]. r_3209_complex_formation, no gene assigned.
- YOL065C_folding [endoplasmic reticulum membrane] => r_3210_complex [cytoplasm]. r_3210_complex_formation, no gene assigned.
- YOL065C_folding [endoplasmic reticulum membrane] => r_3211_complex [cytoplasm]. r_3211_complex_formation, no gene assigned.
- YOL065C_folding [endoplasmic reticulum membrane] => r_3212_complex [cytoplasm]. r_3212_complex_formation, no gene assigned.
- YOL065C_folding [endoplasmic reticulum membrane] => r_3213_complex [cytoplasm]. r_3213_complex_formation, no gene assigned.
- YOL065C_folding [endoplasmic reticulum membrane] => r_3214_complex [cytoplasm]. r_3214_complex_formation, no gene assigned.
- YOL065C_folding [endoplasmic reticulum membrane] => r_3215_complex [cytoplasm]. r_3215_complex_formation, no gene assigned.
- YOL068C_peptide [cytoplasm] => YOL068C_peptide [nucleus]. Importing YOL068C into n, no gene assigned.
- YOL068C_subunit [nucleus] => YOL068C_subunit [cytoplasm]. export YOL068C subunit from n, no gene assigned.
- 32 H2O [cytoplasm] + 32 ATP [cytoplasm] + YOL075C_translocate_3 [cytoplasm] => 32 H+ [cytoplasm] + 32 phosphate [cytoplasm] + 32 ADP [cytoplasm] + YOL075C [endoplasmic reticulum]. YOL075C_Post_translation_PSTA_sec_BIP_NEFS_complex, no gene assigned.
- 8 Ubiquitin_for_Transfer [cytoplasm] + YOL075C_M9_misf_G5 [endoplasmic reticulum] => 8 Ubiquitin [cytoplasm] + YOL075C_M9_misf_G6 [cytoplasm]. YOL075C_M9_Survaliancecplx formation of misfoled protein_Yos9p_Hrd1p_Hrd3p, no gene assigned.
- YOL075C_M9_misf_G6 [cytoplasm] => 18 N-acetyl-alpha-D-glucosamine 1-phosphate [cytoplasm] + 63 D-mannose [endoplasmic reticulum] + YOL075C_misfolding [cytoplasm]. YOL075C M9 ERAD sec Dsk2p Rad23p Png1p Uba1p complex, no gene assigned.
- YOL075C_M8_COP_coated [endoplasmic reticulum] => YOL075C_M8_COP_coated [cytoplasm]. YOL075C_M8_COPII_common_ERGLA_Sec12p_Sar1p_Sec23p_Sec24p_Erv29p COPII formation, no gene assigned.
- H2O [cytoplasm] + GTP [cytoplasm] + YOL075C_M8_COP_coated [cytoplasm] => H+ [cytoplasm] + phosphate [cytoplasm] + GDP [cytoplasm] + YOL075C_M8 [Golgi]. YOL075C_M8_COPII_common_ERGLA_Ypt1p_Uso1p_bug1p_Bet3p_Bet5p_Trs20p_Trs23p_Trs31p_Trs33p COPII fusion, no gene assigned.
- H2O [cytoplasm] + GTP [cytoplasm] + YOL075C_M8_GNG_G4_mature [Golgi] => H+ [cytoplasm] + phosphate [cytoplasm] + GDP [cytoplasm] + YOL075C_folding [cell envelope]. YOL075C M8 GNG G4 mature LDSV Arf1p Sec3p Sec5p Sec6p Sec8p Sec10p Sec15p Exo70p Exo84p Sec4p Chc1p Clc1p, no gene assigned.
- YOL075C_folding [cell envelope] => r_4225_2_fwd_complex [cytoplasm]. r_4225_2_fwd_complex_formation, no gene assigned.
- YOL075C_folding [cell envelope] => r_4225_2_rvs_complex [cytoplasm]. r_4225_2_rvs_complex_formation, no gene assigned.
- YOL077W_A_peptide [cytoplasm] => YOL077W_A_peptide [mitochondrion]. Importing YOL077W_A into m, no gene assigned.
- YOL077W_A_subunit [mitochondrion] => YOL077W_A_subunit [cytoplasm]. export YOL077W_A subunit from m, no gene assigned.
- 8 H2O [cytoplasm] + 8 ATP [cytoplasm] + YOL092W_translocate_3 [cytoplasm] => 8 H+ [cytoplasm] + 8 phosphate [cytoplasm] + 8 ADP [cytoplasm] + YOL092W [endoplasmic reticulum]. YOL092W_Post_translation_PSTA_sec_BIP_NEFS_complex, no gene assigned.
- 8 Ubiquitin_for_Transfer [cytoplasm] + YOL092W_M9_misf_G5 [endoplasmic reticulum] => 8 Ubiquitin [cytoplasm] + YOL092W_M9_misf_G6 [cytoplasm]. YOL092W_M9_Survaliancecplx formation of misfoled protein_Yos9p_Hrd1p_Hrd3p, no gene assigned.
- YOL092W_M9_misf_G6 [cytoplasm] => 6 N-acetyl-alpha-D-glucosamine 1-phosphate [cytoplasm] + 21 D-mannose [endoplasmic reticulum] + YOL092W_misfolding [cytoplasm]. YOL092W M9 ERAD sec Dsk2p Rad23p Png1p Uba1p complex, no gene assigned.
- YOL092W_M8_COP_coated [endoplasmic reticulum] => YOL092W_M8_COP_coated [cytoplasm]. YOL092W_M8_COPII_common_ERGLA_Sec12p_Sar1p_Sec23p_Sec24p_Erv29p COPII formation, no gene assigned.
- H2O [cytoplasm] + GTP [cytoplasm] + YOL092W_M8_COP_coated [cytoplasm] => H+ [cytoplasm] + phosphate [cytoplasm] + GDP [cytoplasm] + YOL092W_M8 [Golgi]. YOL092W_M8_COPII_common_ERGLA_Ypt1p_Uso1p_bug1p_Bet3p_Bet5p_Trs20p_Trs23p_Trs31p_Trs33p COPII fusion, no gene assigned.
- 4 H2O [cytoplasm] + 4 GTP [cytoplasm] + YOL092W_M8_GNG_G4_mature [Golgi] => 4 H+ [cytoplasm] + 4 phosphate [cytoplasm] + 4 GDP [cytoplasm] + YOL092W_folding [vacuolar membrane]. YOL092W_M8_GNG_G4_mature_Direct vacuol transit pathway_Apl6p_Aps3p_Apm3p_Apl5p_Vam3p_Clc1p_Chc1p_Arf1p_Swa2p_Vps1p, no gene assigned.
- YOL092W_folding [vacuolar membrane] => r_1185_1_complex [cytoplasm]. r_1185_1_complex_formation, no gene assigned.
- YOL092W_folding [vacuolar membrane] => r_1200_1_complex [cytoplasm]. r_1200_1_complex_formation, no gene assigned.
- YOL092W_folding [vacuolar membrane] => r_1212_1_complex [cytoplasm]. r_1212_1_complex_formation, no gene assigned.
- YOL096C_peptide [cytoplasm] => YOL096C_peptide [mitochondrion]. Importing YOL096C into m, no gene assigned.
- YOL096C_subunit [mitochondrion] => YOL096C_subunit [cytoplasm]. export YOL096C subunit from m, no gene assigned.
- 15 H2O [cytoplasm] + 15 ATP [cytoplasm] + YOL103W_translocate_3 [cytoplasm] => 15 H+ [cytoplasm] + 15 phosphate [cytoplasm] + 15 ADP [cytoplasm] + YOL103W [endoplasmic reticulum]. YOL103W_Post_translation_PSTA_sec_BIP_NEFS_complex, no gene assigned.
- 8 Ubiquitin_for_Transfer [cytoplasm] + YOL103W_M9_misf_G5 [endoplasmic reticulum] => 8 Ubiquitin [cytoplasm] + YOL103W_M9_misf_G6 [cytoplasm]. YOL103W_M9_Survaliancecplx formation of misfoled protein_Yos9p_Hrd1p_Hrd3p, no gene assigned.
- YOL103W_M9_misf_G6 [cytoplasm] => 2 N-acetyl-alpha-D-glucosamine 1-phosphate [cytoplasm] + 7 D-mannose [endoplasmic reticulum] + YOL103W_misfolding [cytoplasm]. YOL103W M9 ERAD sec Dsk2p Rad23p Png1p Uba1p complex, no gene assigned.
- YOL103W_M8_COP_coated [endoplasmic reticulum] => YOL103W_M8_COP_coated [cytoplasm]. YOL103W_M8_COPII_common_ERGLA_Sec12p_Sar1p_Sec23p_Sec24p_Erv29p COPII formation, no gene assigned.
- H2O [cytoplasm] + GTP [cytoplasm] + YOL103W_M8_COP_coated [cytoplasm] => H+ [cytoplasm] + phosphate [cytoplasm] + GDP [cytoplasm] + YOL103W_M8 [Golgi]. YOL103W_M8_COPII_common_ERGLA_Ypt1p_Uso1p_bug1p_Bet3p_Bet5p_Trs20p_Trs23p_Trs31p_Trs33p COPII fusion, no gene assigned.
- H2O [cytoplasm] + GTP [cytoplasm] + YOL103W_M8_GNG_G4_mature [Golgi] => H+ [cytoplasm] + phosphate [cytoplasm] + GDP [cytoplasm] + YOL103W_folding [cell envelope]. YOL103W M8 GNG G4 mature LDSV Arf1p Sec3p Sec5p Sec6p Sec8p Sec10p Sec15p Exo70p Exo84p Sec4p Chc1p Clc1p, no gene assigned.
- YOL103W_folding [cell envelope] => r_1177_2_complex [cytoplasm]. r_1177_2_complex_formation, no gene assigned.
- 14 H2O [cytoplasm] + 14 ATP [cytoplasm] + YOL122C_translocate_3 [cytoplasm] => 14 H+ [cytoplasm] + 14 phosphate [cytoplasm] + 14 ADP [cytoplasm] + YOL122C [endoplasmic reticulum]. YOL122C_Post_translation_PSTA_sec_BIP_NEFS_complex, no gene assigned.
- 8 Ubiquitin_for_Transfer [cytoplasm] + YOL122C_misf_G5 [endoplasmic reticulum] => 8 Ubiquitin [cytoplasm] + YOL122C_misf_G6 [cytoplasm]. YOL122C_Survaliancecplx formation of misfoled protein_Yos9p_Hrd1p_Hrd3p, no gene assigned.

Subsystem: Transport